L-cysteine biosynthesis I in an organism or community that the file does not name
Subsystem of SRR22360822_bin.19 (ParkinsonLab/Chicken_microbiome), a genome-scale metabolic model of an organism or community that the file does not name. It holds 6 reactions and 3 genes.

1. acetyl-CoA:L-serine O-acetyltransferase, EC 2.3.1.30
   Acetyl-CoA + L-Serine → CoA + O-Acetyl-L-serine  (cytosol)
   Genes: k141_31199_5154_4552

2. O3-acetyl-L-serine:hydrogen-sulfide 2-amino-2-carboxyethyltransferase, EC 2.5.1.47
   O-Acetyl-L-serine + H2S → Acetate + L-Cysteine  (cytosol)
   Genes: k141_31199_6089_5172

3. O3-Acetyl-L-serine acetate-lyase (adding hydrogen sulfide), EC 2.5.1.47
   O-Acetyl-L-serine + H2S2O3 ⇌ H+ + Acetate + S-sulfocysteine  (cytosol)
   Genes: k141_31199_6089_5172

4. cysteine synthase (Selenide), EC 2.5.1.47
   O-Acetyl-L-serine + Selenide ⇌ H+ + Acetate + L-Selenocysteine  (cytosol)
   Genes: k141_31199_6089_5172

5. O3-Acetyl-L-serine acetate-lyase (adding hydrogen sulfide), EC 2.5.1.47
   O-Acetyl-L-serine + Selenide → H+ + Acetate + Selenocysteine  (cytosol)
   Genes: k141_31199_6089_5172

6. O3-acetyl-L-serine:thiosulfate 2-amino-2-carboxyethyltransferase (reducing, L-cysteine-forming), EC 2.5.1.49
   O-Acetyl-L-serine + H2S2O3 + trdrd → H+ + Acetate + L-Cysteine + trdox + Sulfite  (cytosol)
   Genes: k141_31199_6089_5172 or k141_76416_1820_579

Genes: k141_31199_5154_4552, k141_31199_6089_5172, k141_76416_1820_579